GCA_030284685.1 (dienerlab/2026_strain_course): adenosine ribonucleotides de novo biosynthesis
Organism: an organism or community that the file does not name
5 reactions and 3 genes.

- H+ + ATP + AMP <=> 2 ADP in the cytosol. ATP:AMP phosphotransferase (EC 2.7.4.3), encoded by JASUZV010000009_1_105.
- GTP + L-Aspartate + IMP => Phosphate + 2 H+ + GDP + Adenylosuccinate in the cytosol. IMP:L-aspartate ligase (GDP-forming) (EC 6.3.4.4), encoded by JASUZV010000009_1_78.
- Adenylosuccinate <=> AMP + Fumarate in the cytosol. N6-(1,2-dicarboxyethyl)AMP AMP-lyase (fumarate-forming) (EC 4.3.2.2), encoded by JASUZV010000017_1_23.
- SAICAR <=> H+ + Fumarate + AICAR in the cytosol. 1-(5'-Phosphoribosyl)-5-amino-4-(N-succinocarboxamide)-imidazole AMP-lyase (EC 4.3.2.2), encoded by JASUZV010000017_1_23.
- H+ + ATP + dAMP <=> ADP + dADP in the cytosol. ATP:dAMP phosphotransferase (EC 2.7.4.3), encoded by JASUZV010000009_1_105.

Genes: JASUZV010000009_1_105, JASUZV010000017_1_23, JASUZV010000009_1_78